Phosphatidylcholine Biosynthesis PC(14:1(9Z)/20:4(8Z,11Z,14Z,17Z)) (SMP0086777, PW087796)

Organism: Rattus norvegicus
Category: Metabolite Pathway / Metabolic

Description
Phosphatidylcholines (PC) are a class of phospholipids that incorporate a phosphocholine headgroup into a diacylglycerol backbone. They are the most abundant phospholipid in eukaryotic cell membranes and has both structural and signalling roles. In eukaryotes, there exist two phosphatidylcholine biosynthesis pathways: the Kennedy pathway and the methylation pathway. The Kennedy pathway begins with the direct phosphorylation of free choline into phosphocholine followed by conversion into CDP-choline and subsequently phosphatidylcholine. It is the major synthesis route in animals. The methylation pathway involves the 3 successive methylations of phosphatidylethanolamine to form phosphatidylcholine. The first reaction of the Kennedy pathway involves the cytosol-localized enzyme choline/ethanolamine kinase catalyzing the conversion of choline into phosphocholine. Second, choline-phosphate cytidylyltransferase, localized to the endoplasmic reticulum membrane, catalyzes the conversion of phosphocholine to CDP-choline. Last, choline/ethanolaminephosphotransferase catalyzes phosphatidylcholine biosynthesis from CDP-choline. It requires either magnesium or manganese ions as cofactors. A parallel Kennedy pathway forms phosphatidylethanolamine from ethanolamine - the only difference being a different enzyme, ethanolamine-phosphate cytidylyltransferase, catalyzing the second step. Phosphatidylethanolamine is also synthesized from phosphatidylserine in the mitochondrial membrane by phosphatidylserine decarboxylase. Phosphatidylethanolamine funnels into the methylation pathway in which phosphatidylethanolamine N-methyltransferase (PEMT) then catalyzes three sequential N-methylation steps to convert phosphatidylethanolamine to phosphatidylcholine. PEMT uses S-adenosyl-L-methionine as a methyl donor.

Proteins
Phosphatidylethanolamine N-methyltransferase (Pemt, Q08388); Phosphatidylserine decarboxylase proenzyme, mitochondrial (Pisd, D3ZAW2); Choline-phosphate cytidylyltransferase A (Pcyt1a, P19836); Ethanolamine-phosphate cytidylyltransferase (Pcyt2, O88637); Choline kinase alpha (Chka, Q01134); Cholinephosphotransferase 1 (Chpt1, Q66H21)

Metabolites
Adenosine diphosphate; Adenosine triphosphate; CDP-Choline; CDP-Ethanolamine; Carbon dioxide; Choline; Cytidine monophosphate; Cytidine triphosphate; DG(14:1(9Z)/20:4(8Z,11Z,14Z,17Z)/0:0); Ethanolamine; Hydrogen Ion; O-Phosphoethanolamine; PC(14:1(9Z)/20:4(8Z,11Z,14Z,17Z)); PE(14:1(9Z)/20:4(8Z,11Z,14Z,17Z)); PE-NMe(14:1(9Z)/20:4(8Z,11Z,14Z,17Z)); PE-NMe2(14:1(9Z)/20:4(8Z,11Z,14Z,17Z)); PS(14:1(9Z)/20:4(8Z,11Z,14Z,17Z)); Phosphorylcholine; Pyrophosphate; S-Adenosylhomocysteine; S-Adenosylmethionine

Steps
1. PS(14:1(9Z)/20:4(8Z,11Z,14Z,17Z)) => Carbon dioxide + PE(14:1(9Z)/20:4(8Z,11Z,14Z,17Z)); catalysed by Phosphatidylserine decarboxylase proenzyme, mitochondrial (Pisd)
2. Transport: PE(14:1(9Z)/20:4(8Z,11Z,14Z,17Z)) [Endoplasmic Reticulum Membrane] => PE(14:1(9Z)/20:4(8Z,11Z,14Z,17Z)) [Mitochondrial membrane]
3. Transport: PE(14:1(9Z)/20:4(8Z,11Z,14Z,17Z)) [Mitochondrial Inner Membrane] => PE(14:1(9Z)/20:4(8Z,11Z,14Z,17Z)) [Mitochondrial membrane]
4. PE(14:1(9Z)/20:4(8Z,11Z,14Z,17Z)) + S-Adenosylmethionine => PE-NMe(14:1(9Z)/20:4(8Z,11Z,14Z,17Z)) + S-Adenosylhomocysteine; catalysed by Phosphatidylethanolamine N-methyltransferase (Pemt)
5. PE-NMe(14:1(9Z)/20:4(8Z,11Z,14Z,17Z)) + S-Adenosylmethionine => PE-NMe2(14:1(9Z)/20:4(8Z,11Z,14Z,17Z)) + S-Adenosylhomocysteine; catalysed by Phosphatidylethanolamine N-methyltransferase (Pemt); EC 2.1.1.71
6. PE-NMe2(14:1(9Z)/20:4(8Z,11Z,14Z,17Z)) + S-Adenosylmethionine => S-Adenosylhomocysteine + PC(14:1(9Z)/20:4(8Z,11Z,14Z,17Z)); catalysed by Phosphatidylethanolamine N-methyltransferase (Pemt); EC 2.1.1.71
7. Transport: PC(14:1(9Z)/20:4(8Z,11Z,14Z,17Z)) [Endoplasmic Reticulum Membrane] => PC(14:1(9Z)/20:4(8Z,11Z,14Z,17Z)) [Mitochondrial membrane]
8. Ethanolamine + Adenosine triphosphate => Adenosine diphosphate + Hydrogen Ion + O-Phosphoethanolamine; catalysed by Choline/ethanolamine kinase (Chka); EC 2.7.1.82
9. Cytidine triphosphate + O-Phosphoethanolamine => CDP-Ethanolamine + Pyrophosphate; catalysed by Ethanolamine-phosphate cytidylyltransferase (Pcyt2); EC 2.7.7.14
10. CDP-Ethanolamine + DG(14:1(9Z)/20:4(8Z,11Z,14Z,17Z)/0:0) => Cytidine monophosphate + PE(14:1(9Z)/20:4(8Z,11Z,14Z,17Z)); catalysed by Cholinephosphotransferase 1 (Chpt1)
11. Choline + Adenosine triphosphate => Adenosine diphosphate + Phosphorylcholine; catalysed by Choline/ethanolamine kinase (Chka)
12. Cytidine triphosphate + Phosphorylcholine => CDP-Choline + Pyrophosphate; catalysed by Choline-phosphate cytidylyltransferase (Pcyt1a); EC 2.7.7.15
13. CDP-Choline + DG(14:1(9Z)/20:4(8Z,11Z,14Z,17Z)/0:0) => Cytidine monophosphate + Hydrogen Ion + PC(14:1(9Z)/20:4(8Z,11Z,14Z,17Z)); catalysed by Cholinephosphotransferase 1 (Chpt1)

References
PMID 10493918, PMID 15489334, PMID 22673903, PMID 2166941, PMID 8381041